A KEGG organism pathway
Organism: Neisseria meningitidis M01-240149 (serogroup B) (Prokaryotes > Bacteria > Betaproteobacteria > Neisseria)
Derived from the reference map by orthology, which does not show that the pathway is active here.

## Reaction sequence 1 (genes listed for only part of it)
Step 1: Pyruvate => (R)-2-Methylmalate. Reaction R07399. No gene is listed for this step.
Step 2: (R)-2-Methylmalate <=> 2-Methylmaleate. (R)-2-Methylmalate <=> 2-Methylmaleate + H2O (R03896, EC 4.2.1.35). Catalysed by 3-isopropylmalate/(R)-2-methylmalate dehydratase large subunit: NMBM01240149_0902; 3-isopropylmalate/(R)-2-methylmalate dehydratase small subunit: NMBM01240149_0900.
Step 3: 2-Methylmaleate <=> D-erythro-3-Methylmalate. 2-Methylmaleate + H2O <=> D-erythro-3-Methylmalate (R03898, EC 4.2.1.35). Catalysed by 3-isopropylmalate/(R)-2-methylmalate dehydratase large subunit: NMBM01240149_0902; 3-isopropylmalate/(R)-2-methylmalate dehydratase small subunit: NMBM01240149_0900.
Step 4: D-erythro-3-Methylmalate <=> 2-Oxobutanoate. 2-Oxobutanoate + CO2 + NADH + H+ <=> D-erythro-3-Methylmalate + NAD+ (R00994, EC 1.1.1.85). Catalysed by 3-isopropylmalate dehydrogenase: leuB (NMBM01240149_0897).

## Further reactions
  Pyruvate => (S)-2-Acetolactate. (S)-2-Acetolactate + CO2 <=> 2 Pyruvate (R00226, EC 2.2.1.6). Catalysed by acetolactate synthase I/II/III large subunit: ilvB (NMBM01240149_0604); acetolactate synthase I/III small subunit: ilvN (NMBM01240149_0605).
  Itaconate <=> Itaconyl-CoA. ATP + Itaconate + CoA <=> ADP + Orthophosphate + Itaconyl-CoA (R02404, EC 6.2.1.5). Catalysed by succinyl-CoA synthetase alpha subunit: NMBM01240149_1129; succinyl-CoA synthetase beta subunit: NMBM01240149_1130.

This pathway is C5-Branched dibasic acid metabolism - Neisseria meningitidis M01-240149 (serogroup B).
KEGG pathway nmm00660
Class: Metabolism > Carbohydrate metabolism
